# Cardiolipin Biosynthesis CL(14:1(9Z)/14:1(11Z)/14:1(11Z)/24:1(9Z)) (SMP0009496, PW010354)

Organism: Saccharomyces cerevisiae
Category: Metabolite Pathway / Metabolic

## Summary
The biosynthesis of cardiolipin (CL) begins in the endoplasmic reticulum. Glycerone phosphate interacts with an NADPH resulting in the release of NADP and glycerol 3-phosphate. Glycerol 3-phosphate reacts with glycerol-3-phosphate O-acyltransferase resulting in the release of 1-acyl-sn-glycerol 3-phosphate (lysophosphatidic acid or LysoPA). The resulting compound reacts with an acyl-CoA via lysophosphatidate acyltransferase, resulting in the release of a phosphatidic acid (PA or 1,2-diacyl-sn-glycerol 3-phosphate). Phosphatidic acid is transported to the mitochondrial outer membrane. Once in, it gets transported into the mitochondrial inner membrane. The phosphatidic acid reacts with cytidine triphosphate through a phosphatidate cytidyltransferase resulting in the release of a CDP-diacylglycerol (CDP-DG). The resulting compound reacts with a glycerol 3-phosphate through a CDP-diacylglycerol-glycerol-3-phosphate 3-phosphatidyltransferase resulting in the release of cytidine monophosphate and phosphatidylglycerophosphate (PGP). PGP reacts with phosphatidylglycerophosphatase GEP4 resulting in the release of phosphatidylglycerol (PG). PG reacts with a CDP-DG through a cardiolipin synthase resulting in the release of CL and cytidine monophosphate. Cardiolipin remodelling begins with the removal of an acyl chain to form 1-monolysocardiolipin (1-MLCL) via the lipase Cld1p. This is followed by the enzyme Taz1p transferring an acyl chain from a phospholipid (e.g. phosphatidylcholine) to reform cardiolipin.

## Reactions
1. Hydrogen Ion + Glycerone phosphate + NADPH => NADP + Glycerol 3-phosphate
2. (2E)-Hexadecenoyl-CoA + Glycerol 3-phosphate => Coenzyme A + 1-palmitoylglycerol 3-phosphate; catalyst: Glycerol-3-phosphate O-acyltransferase (GPT2, SCT1)
3. Palmityl-CoA + 1-palmitoylglycerol 3-phosphate => Coenzyme A + PA(14:1(9Z)/14:1(11Z)); catalyst: oleoyl-CoA: lysophosphatidate acyltransferase (LOA1, ALE1, TGL4, SLC1, TGL5)
4. Transport: PA(14:1(9Z)/14:1(11Z)) [Endoplasmic Reticulum] => PA(14:1(9Z)/14:1(11Z)) [Mitochondrial Outer Membrane]; transporter: ERMES COMPLEX (MMM1, MDM12, MDM10, MDM34)
5. Transport: PA(14:1(9Z)/14:1(11Z)) [Mitochondrial Outer Membrane] => PA(14:1(9Z)/14:1(11Z)) [Inner Membrane]; transporter: Ups1/Mdm35p heterodimer (UPS1, MDM35)
6. Cytidine triphosphate + Hydrogen Ion + PA(14:1(9Z)/14:1(11Z)) => CDP-DG(14:1(9Z)/14:1(11Z)) + Pyrophosphate; catalyst: Phosphatidate cytidylyltransferase (CDS1, TAM41); EC 2.7.7.41
7. CDP-DG(14:1(9Z)/14:1(11Z)) + Glycerol 3-phosphate => Cytidine monophosphate + PGP(16:0/16:0) + Hydrogen Ion; catalyst: CDP-diacylglycerol--glycerol-3-phosphate 3-phosphatidyltransferase (PGS1); EC 2.7.8.5
8. Water + PGP(16:0/16:0) => PG(16:0/16:0) + Phosphate; catalyst: Phosphatidylglycerophosphatase GEP4, mitochondrial (GEP4); EC 3.1.3.27
9. PG(16:0/16:0) + CDP-DG(14:1(11Z)/24:1(9Z)) => Cytidine monophosphate + CL(14:1(9Z)/14:1(11Z)/14:1(11Z)/24:1(9Z)) + Hydrogen Ion; catalyst: Cardiolipin synthase (CMP-forming) (CRD1); EC 2.7.8.41
10. CL(14:1(9Z)/14:1(11Z)/14:1(11Z)/24:1(9Z)) => CL(14:1(9Z)/14:1(11Z)/14:1(11Z)/24:1(9Z)) (the change is not specified)
11. CL(14:1(9Z)/14:1(11Z)/14:1(11Z)/24:1(9Z)) => 1-MLCL(0:0/16:0/16:0/16:0); catalyst: lipase Cldp1 (CENPK1137D_3078)
12. 1-MLCL(0:0/16:0/16:0/16:0) => 2-MLCL(16:0/16:0/16:0/0:0)
13. 2-MLCL(16:0/16:0/16:0/0:0) => 2-MLCL(16:0/16:0/16:0/0:0) (the change is not specified)
14. 2-MLCL(16:0/16:0/16:0/0:0) => CL(14:1(9Z)/14:1(11Z)/14:1(11Z)/24:1(9Z)); catalyst: transacylase Taz1p (CENPK1137D_1833)

## Proteins
Glycerol-3-phosphate O-acyltransferase 2 (GPT2, P36148); Glycerol-3-phosphate O-acyltransferase 1 (SCT1, P32784); acyl-CoA:lyso-phospholipid acyltransferase (ALE1, Q08548); Probable 1-acyl-sn-glycerol-3-phosphate acyltransferase (SLC1, P33333); Lipase 4 (TGL4, P36165); Lysophosphatidic acid:oleoyl-CoA acyltransferase 1 (LOA1, Q06508); Lipase 5 (TGL5, Q12043); CDP-diacylglycerol--glycerol-3-phosphate 3-phosphatidyltransferase (PGS1, P25578); Phosphatidate cytidylyltransferase, mitochondrial (TAM41, P53230); Phosphatidylglycerophosphatase GEP4, mitochondrial (GEP4, P38812); Protein UPS1, mitochondrial (UPS1, Q05776); Mitochondrial distribution and morphology protein 34 (MDM34, P53083); Phosphatidate cytidylyltransferase (CDS1, P38221); Mitochondrial distribution and morphology protein 35 (MDM35, O60200); Maintenance of mitochondrial morphology protein 1 (MMM1, P41800); Mitochondrial distribution and morphology protein 10 (MDM10, P18409); Mitochondrial distribution and morphology protein 12 (MDM12, Q92328); Cardiolipin synthase (CMP-forming) (CRD1, Q07560); lipase Cldp1 (CENPK1137D_3078, N1P9W4); transacylase Taz1p (CENPK1137D_1833, N1NWI7)

## Metabolites
(2E)-Hexadecenoyl-CoA; 1-MLCL(0:0/16:0/16:0/16:0); 1-palmitoylglycerol 3-phosphate; 2-MLCL(16:0/16:0/16:0/0:0); CDP-DG(14:1(11Z)/24:1(9Z)); CDP-DG(14:1(9Z)/14:1(11Z)); CL(14:1(9Z)/14:1(11Z)/14:1(11Z)/24:1(9Z)); Coenzyme A; Cytidine monophosphate; Cytidine triphosphate; Glycerol 3-phosphate; Glycerone phosphate; Hydrogen Ion; NADP; NADPH; PA(14:1(9Z)/14:1(11Z)); PG(16:0/16:0); PGP(16:0/16:0); Palmityl-CoA; Phosphate; Pyrophosphate; Water

## References
PMID 8196651, PMID 7961476, PMID 15210723, PMID 7476212, PMID 8789261, PMID 9169874, PMID 11544256, PMID 8196765, PMID 24374639, PMID 7608137, PMID 1332308, PMID 8972579, PMID 8203164